Vitamin B12 metabolism in Aggregatibacter aphrophilus NJ8700
Subsystem of AGORA 1.03 Aggregatibacter aphrophilus NJ8700, a genome-scale metabolic model of Aggregatibacter aphrophilus NJ8700. It holds 11 reactions and 3 genes.

1. Cobinamide adenyltransferase, EC 2.5.1.17
   ATP + Cobinamide + proton ⇌ Adenosyl cobinamide + triphosphate(5-)  (cytosol)
   Genes: unknown gene

2. Adenosyl cobinamide kinase, EC 2.7.1.156
   Adenosyl cobinamide + ATP → Adenosyl cobinamide phosphate + ADP + proton  (cytosol)
   Genes: unknown gene

3. Adenosyl cobinamide phosphate guanyltransferase, EC 2.7.7.62
   Adenosyl cobinamide phosphate + GTP + proton → Adenosine-GDP-cobinamide + Diphosphate  (cytosol)
   Genes: unknown gene

4. Adenosylcobalamin 5-phosphate synthase, EC 2.7.8.26
   Adenosine-GDP-cobinamide + N1-(alpha-D-ribosyl)-5,6-dimethylbenzimidazole → Adenosylcobalamin + GMP + proton  (cytosol)
   Genes: unknown gene

5. Oxygen Independent coproporphyrinogen-III oxidase, EC 1.3.98.3, 1.3.99.22
   2 S-Adenosyl-L-methionine + Coproporphyrinogen III → 2 carbon dioxide + 2 5-Deoxyadenosine + 2 L-methionine + Protoporphyrinogen IX  (cytosol)
   Genes: g.2675.peg.2057

6. protoporphyrinogen oxidase (anaerobic), EC 1.3.3.4
   3 Fumarate + Protoporphyrinogen IX → Protoporphyrin + 3 Succinate  (cytosol)
   Genes: g.2675.peg.523

7. alpha-ribazole 5-phosphate phosphatase, EC 3.1.3.73
   N1-(5-Phospho-alpha-D-ribosyl)-5,6-dimethylbenzimidazole + Water → hydrogenphosphate + N1-(alpha-D-ribosyl)-5,6-dimethylbenzimidazole  (cytosol)
   Genes: unknown gene

8. S adenosyl L methionine uroporphyrinogen III C methyltransferase
   S-Adenosyl-L-methionine + Uroporphyrinogen III ⇌ S-Adenosyl-L-homocysteine + proton + Precorrin 1  (cytosol)
   Genes: g.2675.peg.371

9. S adenosyl L methionine precorrin 1 C methyltransferase
   S-Adenosyl-L-methionine + Precorrin 1 ⇌ S-Adenosyl-L-homocysteine + dihydrosirohydrochlorin  (cytosol)
   Genes: g.2675.peg.371

10. sirohydrochlorin dehydrogenase (NAD), EC 1.3.1.76
   dihydrosirohydrochlorin + Nicotinamide adenine dinucleotide → proton + Nicotinamide adenine dinucleotide - reduced + sirohydrochlorin  (cytosol)
   Genes: unknown gene

11. sirohydrochlorin ferrochelatase, EC 4.99.1.4
   Fe2+ + sirohydrochlorin → 3 proton + Siroheme  (cytosol)
   Genes: unknown gene

Genes: g.2675.peg.2057, g.2675.peg.371, g.2675.peg.523